AGORA2 Klebsiella pneumoniae UHKPC05, a genome-scale metabolic model of Klebsiella pneumoniae UHKPC05: subsystems with one or two reactions
Reactions are grouped by the subsystem they have in other AGORA2 strains.

- 10-Deoxymethymycin + proton + Nicotinamide adenine dinucleotide phosphate - reduced + O2 -> Water + Methymycin + Nicotinamide adenine dinucleotide phosphate in the cytoplasm. 10-deoxymethymycin,reduced ferredoxin:oxygen oxidoreductase (methymycin-forming), encoded by WP_004151384.1.
- 10-Deoxymethymycin + proton + Nicotinamide adenine dinucleotide phosphate - reduced + O2 -> Water + Nicotinamide adenine dinucleotide phosphate + Neomethymycin in the cytoplasm. 10-deoxymethymycin,reduced ferredoxin:oxygen oxidoreductase (neomethymycin-forming), encoded by WP_004151384.1.
Subsystem: Biosynthesis of 12-, 14- and 16-membered macrolides

- 1-Hydroxy-2-naphthoate + 2 proton + Nicotinamide adenine dinucleotide - reduced + O2 -> 1,2-Naphthalenediol + Carbon dioxide + Water + Nicotinamide adenine dinucleotide in the cytoplasm. Salicylate hydroxylase (EC 1.14.13.1), encoded by Y968_RS20585.
- proton + Nicotinamide adenine dinucleotide - reduced + O2 + Salicylic acid, o-Hydroxybenzoic acid -> Catechol + Carbon dioxide + Water + Nicotinamide adenine dinucleotide in the cytoplasm. salicylate,NADH:oxygen oxidoreductase (1-hydroxylating, decarboxylating) (EC 1.14.13.1), encoded by Y968_RS20585.
Subsystem: Polycyclic aromatic hydrocarbon degradation

- (Hydroxymethylphenyl)succinyl-CoA + Nicotinamide adenine dinucleotide <-> Benzoylsuccinyl-CoA + proton + Nicotinamide adenine dinucleotide - reduced in the cytoplasm. (3S)-3-Hydroxyacyl-CoA:NAD+ oxidoreductase, encoded by WP_071526697.1 or Y968_RS22465 or Y968_RS09055.
- 4-Methylmuconolactone <-> 3-Methylmuconolactone in the cytoplasm. 4-Carboxymethyl-4-methylbut-2-en-1,4-olide methylmutase, encoded by WP_004151322.1.
Subsystem: Toluene degradation

- 3-hydroxypropanoyl-CoA(4-) <-> Water + acryloyl-CoA(4-) in the cytoplasm. 3-Hydroxypropionyl-CoA hydro-lyase, encoded by Y968_RS09055 or Y968_RS23985 or WP_002911425.1.
Subsystem: Carbon fixation pathways in prokaryotes

- 8-[(1R,2R)-3-Oxo-2-{(Z)-pent-2-enyl}cyclopentyl]octanoate + Nicotinamide adenine dinucleotide phosphate <-> 9(S),13(S)-12-Oxo-PDA + proton + Nicotinamide adenine dinucleotide phosphate - reduced in the cytoplasm. 8-[(1R,2R)-3-oxo-2-{(Z)-pent-2-enyl}cyclopentyl]octanoate:NADP+ 4-oxidoreductase, encoded by WP_002902287.1.
Subsystem: alpha-Linolenic acid metabolism

- L-allysine -> Water + proton + 1-piperideine-6-carboxylate in the cytoplasm. 2-Aminoadipate 6-semialdehyde (EC 1.2.1.31, 1.4.1.18), encoded by Y968_RS04585.
Subsystem: Tropane, piperidine and pyridine alkaloid biosynthesis

- 2-Aminobut-2-enoate + Water <-> 2-Oxobutanoate + Ammonium in the cytoplasm. 2-Aminobut-2-enoate aminohydrolase (spontaneous), encoded by Y968_RS24235.
Subsystem: Glycine, serine and threonine metabolism

- (2-Aminoethyl)phosphonate + Pyruvate -> L-alanine + Phosphonoacetaldehyde in the cytoplasm. 2 aminoethylphosphonate pyruvate transaminase (EC 2.6.1.37), encoded by Y968_RS00770.
Subsystem: Phosphonate and phosphinate metabolism

- Acyl coenzyme A + 1-Alkenylglycerophosphocholine <-> Choline plasmalogen + Coenzyme A + proton in the cytoplasm. Acyl-CoA:1-O-alk-1-enyl-glycero-3-phosphocholine 2-O-acyltransferase, encoded by WP_002922462.1.
Subsystem: Ether lipid metabolism

- cis-beta-D-Glucosyl-2-hydroxycinnamate + Water -> cis-2-coumarate + D-glucose + proton in the cytoplasm. Beta-D-Glucosyl-2-Coumarinate Glucohydrolase (EC 3.2.1.21), encoded by Y968_RS0127410.
Subsystem: Stilbene, coumarine and lignin synthesis

- Biuret + Water <-> Allophanate + Ammonium in the cytoplasm. biuret amidohydrolase, encoded by Y968_RS02640 or WP_002919144.1.
- Biuret + Water + proton <-> Carbon dioxide + Ammonium + Urea in the cytoplasm. Biuret amidohydrolase, encoded by WP_002919144.1 or Y968_RS02640.
Subsystem: Atrazine degradation

- Benzamide [extracellular] <-> Benzamide [periplasm]. Benzamide diffusion extracellular to periplasm, no gene assigned.
Subsystem: Transport, extracellular

- (3S)-Citryl-CoA <-> Acetyl-CoA + proton + Oxaloacetate in the cytoplasm. (3S)-citryl-CoA oxaloacetate-lyase (acetyl-CoA-forming), encoded by Y968_RS17810 or WP_002900669.1.
Subsystem: C5-branched dibasic acid metabolism

- 2 Ferrocytochrome C + Hydrogen peroxide + 2 proton -> 2 Ferricytochrome c + 2 Water in the cytoplasm. Cytochrome c peroxidase (EC 1.11.1.5), encoded by WP_002904972.1.
- Water + Diphosphate -> proton + 2 hydrogenphosphate in the cytoplasm. Inorganic Diphosphatase (EC 3.6.1.1), encoded by Y968_RS21500 or WP_002886766.1 or Y968_RS10450 or WP_002916848.1.
Subsystem: Oxidative phosphorylation

- Cyanoglucoside + Water <-> Cyanohydrin + D-glucose in the cytoplasm. Cyanoglycoside glucohydrolase, encoded by Y968_RS0127410.
- (Z)-Phenylacetaldehyde oxime <-> Benzyl cyanide + Water in the cytoplasm. (Z)-phenylacetaldehyde-oxime hydro-lyase, encoded by WP_002884943.1 or Y968_RS09555 or WP_002910887.1 or Y968_RS23700.
Subsystem: Cyanoamino acid metabolism

- Water + Isochorismate -> 2,3-Dihydro-2,3-dihydroxybenzoate + Pyruvate in the cytoplasm. isochorismatase (EC 3.3.2.1), encoded by Y968_RS15090 or WP_002893884.1 or Y968_RS13265 or WP_002890202.1.
- 2,3-Dihydro-2,3-dihydroxybenzoate + Nicotinamide adenine dinucleotide <-> 2,3-Dihydroxybenzoate + proton + Nicotinamide adenine dinucleotide - reduced in the cytoplasm. 2,3-dihydro-2,3-dihydroxybenzoate dehydrogenase (EC 1.3.1.28), encoded by Y968_RS15095.
Subsystem: Biosynthesis of siderophore group nonribosomal peptides

- 2,6-Dihydroxypseudooxynicotine + Water <-> 2,6-Dihydroxypyridine + 4-Methylaminobutyrate + proton in the cytoplasm. 2,6-dihydroxypseudooxynicotine hydrolase, encoded by Y968_RS05430.
- 2,3-Dimethylmalate <-> Propionate + Pyruvate in the cytoplasm. 2,3-Dimethylmalate pyruvate-lyase, encoded by WP_002913098.1.
Subsystem: Nicotine degradation

- 2-Oxoglutarate + Gibberellin A9 + O2 <-> Carbon dioxide + Gibberellin A4 + Succinate in the cytoplasm. (Gibberellin-9),2-oxoglutarate:oxygen oxidoreductase (3beta-hydroxylating), encoded by WP_002890197.1.
- 2-Oxoglutarate + Gibberellin 20 + O2 -> Carbon dioxide + Gibberellin 1 + Succinate in the cytoplasm. (Gibberellin-20),2-oxoglutarate:oxygen oxidoreductase (3beta-hydroxylating), encoded by WP_002890197.1.
Subsystem: Diterpenoid biosynthesis

- Water + Lactulose -> D-Fructose + D-Galactose in the cytoplasm. B-galactosidase (Lactulose), encoded by 1284790.3.3075_16.peg or 1284790.3.41_12.peg or 1284790.3.4953_12.peg.
Subsystem: Heparan sulfate degradation

- L-Glutamyl-tRNA(Glu) + proton + Nicotinamide adenine dinucleotide phosphate - reduced -> L-Glutamate 1-semialdehyde + Nicotinamide adenine dinucleotide phosphate + tRNA (Glu) in the cytoplasm. glutamyl-tRNA reductase (EC 1.2.1.70), encoded by WP_002910404.1 or Y968_RS23355.
- ATP + L-glutamate + tRNA (Glu) -> AMP + L-Glutamyl-tRNA(Glu) + Diphosphate in the cytoplasm. Glutamyl-tRNA synthetase (EC 6.1.1.17), encoded by Y968_RS07460.
Subsystem: tRNA Charging

- Mercury + Nicotinamide adenine dinucleotide phosphate <-> proton + Hg2+ + Nicotinamide adenine dinucleotide phosphate - reduced in the cytoplasm. Hg:NADP+ oxidoreductase, encoded by Y968_RS05305.
Subsystem: Inorganic ion metabolism

- 2-Hydroxy-6-oxo-7-methylocta-2,4-dienoate + Water <-> proton + Isobutyrate, 2-Methylpropanoate + 2-Oxopent-4-enoate in the cytoplasm. 2-Hydroxy-6-oxo-7-methylocta-2,4-dienoate acylhydrolase, encoded by Y968_RS05430.
- Acetate + proton + 2-Oxopent-4-enoate <-> 2-Hydroxy-6-oxo-hept-2,4-dienoate + Water in the cytoplasm. 2-hydroxymuconic semi-aldehyde (m-xylene), encoded by Y968_RS05430.
Subsystem: Xylene degradation

- gibberellin A1(1-) + Water -> GA2 + D-Galactose in the cytoplasm. Beta-Galactosidase (EC 3.2.1.23), encoded by Y968_RS26165 or WP_002892001.1 or Y968_RS13825 or Y968_RS20265.
Subsystem: Glycosphingolipid metabolism

- 5(S)-HPETE(1-) + 2 Reduced glutathione -> 5(S)-HETE + Oxidized glutathione + Water in the cytoplasm. Glutathione Peroxidase (EC 1.11.1.9), encoded by Y968_RS23030 or WP_002909084.1 or WP_002901230.1.
Subsystem: Arachidonic acid metabolism

- Protein serine <-> [Protein]-D-serine in the cytoplasm. [Protein]-L-serine epimerase, encoded by Y968_RS26215 or WP_002883026.1.
- ATP + Protein histidine -> ADP + proton + Protein N-pros-phosphohistidine in the cytoplasm. ATP:protein-L-histidine N(pi)-phosphotransferase, encoded by Y968_RS07770 or Y968_RS23620 or WP_002913195.1.
Subsystem: Histone phosphorylation

- cis-2-Methyl-5-isopropylhexa-2,5-dienal + Water + Nicotinamide adenine dinucleotide <-> cis-2-Methyl-5-isopropylhexa-2,5-dienoic acid + 2 proton + Nicotinamide adenine dinucleotide - reduced in the cytoplasm. cis-2-Methyl-5-isopropylhexa-2,5-dienal dehydrogenase, encoded by Y968_RS21135 or WP_002913227.1 or WP_002920570.1 or WP_004884666.1 or Y968_RS02085.
- Water + Nicotinamide adenine dinucleotide + trans-2-Methyl-5-isopropylhexa-2,5-dienal <-> 2 proton + Nicotinamide adenine dinucleotide - reduced + trans-2-Methyl-5-isopropylhexa-2,5-dienoic acid in the cytoplasm. trans-2-Methyl-5-isopropylhexa-2,5-dienal dehydrogenase, encoded by Y968_RS21135 or WP_002913227.1 or WP_002920570.1 or WP_004884666.1 or Y968_RS02085.
Subsystem: Limonene and pinene degradation

- Water + N-Methyl-2-oxoglutaramate <-> 2-Oxoglutarate + methylammonium in the cytoplasm. N-Methyl-2-oxoglutaramate methylamidohydrolase, encoded by WP_004151874.1.
Subsystem: Primary amine metabolism

- Ornithine <-> D-ornithinium(1+) in the cytoplasm. Ornithine racemase, encoded by Y968_RS09055.
Subsystem: D-Arginine and D-ornithine metabolism

- ATP + Coenzyme A + proton + oxalate(2-) <-> AMP + oxalyl-CoA + Diphosphate in the cytoplasm. Oxalate:CoA ligase (AMP-forming) (EC 6.2.1.8), encoded by Y968_RS05400.
Subsystem: Oxalate metabolism

- Water + Phosphonoacetaldehyde -> Acetaldehyde + hydrogenphosphate in the cytoplasm. phosphonoacetaldehyde hydrolase (EC 3.11.1.1), encoded by Y968_RS00765 or WP_002923203.1.
Subsystem: Aminophosphonate metabolism

- Water + pantetheine -> cysteaminium + (R)-Pantothenate in the cytoplasm. (R)-Pantetheine Amidohydrolase (EC 3.5.1.92), encoded by Y968_RS19710 or WP_002901538.1 or WP_002903056.1 or Y968_RS18455.
- N-[(R)-pantothenoyl]-L-cysteinate + ATP <-> N-((R)-4-Phosphopantothenoyl)-L-cysteine + ADP + proton in the cytoplasm. ATP:Pantothenate 4-Phosphotransferase (EC 2.7.1.33), encoded by Y968_RS09115.
Subsystem: CoA catabolism

- ATP + Lipoate <-> lipoyl-AMP(1-) + Diphosphate in the cytoplasm. RE1944 (EC 2.3.1.65), encoded by Y968_RS00095 or Y968_RS11565 or Y968_RS11570.
Subsystem: Lipoate metabolism

- Water + 1-phosphatidyl-1D-myo-inositol 3-phosphate(3-) <-> 1-phosphatidyl-1D-myo-inositol(1-) + hydrogenphosphate in the cytoplasm. RE3270C, encoded by WP_004140335.1.
Subsystem: Phosphatidylinositol phosphate metabolism

- Water + Sedoheptulose 1,7-bisphosphate -> hydrogenphosphate + Sedoheptulose 7-phosphate in the cytoplasm. Sedoheptulose 1,7-bisphosphate 1-phosphohydrolase, encoded by Y968_RS00210.
Subsystem: Carbon fixation in photosynthetic organisms

- S-Adenosyl-L-methionine + Phospholipid olefinic fatty acid <-> S-Adenosyl-L-homocysteine + proton + Phospholipid methylene fatty acid in the cytoplasm. S-Adenosyl-L-methionine:unsaturated-phospholipid methyltransferase, encoded by Y968_RS09000.
Subsystem: Isoquinoline alkaloid biosynthesis

- Nicotinamide adenine dinucleotide + 5beta-cholestane-3alpha,7alpha,26-triol <-> proton + Nicotinamide adenine dinucleotide - reduced + 3alpha,7alpha-dihydroxy-5beta-cholestan-26-al in the cytoplasm. Alcohol Dehydrogenase Bile Acid Biosynthesis, encoded by WP_004151427.1 or Y968_RS0127095 or WP_004151164.1 or Y968_RS01745 or WP_002904422.1 or Y968_RS23180 or WP_002886990.1 or WP_002901714.1 or Y968_RS10795 or WP_004151585.1 or WP_002901258.1 or Y968_RS00960 or Y968_RS20395 or Y968_RS21505.
Subsystem: Bile acid synthesis